One subsystem of Haemophilus_influenzae_Rd_KW20_SEED_model (yw595/SEED), a genome-scale metabolic model of Haemophilus influenzae Rd KW20: 9 reactions and 7 genes.

reaction | equation | compartment | EC | gene rule | PMID
Chorismate pyruvate-lyase (amino-accepting) | L-Glutamine + Chorismate => Pyruvate + L-Glutamate + H+ + Anthranilate | cytosol | 4.1.3.27 | peg.1323 and peg.1324 | -
N-(5-Phospho-D-ribosyl)anthranilate:pyrophosphate | Anthranilate + PRPP => PPi + N-5-phosphoribosyl-anthranilate | cytosol | 2.4.2.18 | peg.1326 | -
N-(5-Phospho-beta-D-ribosyl)anthranilate ketol-isomerase | N-5-phosphoribosyl-anthranilate <=> 1-(2-carboxyphenylamino)-1-deoxyribulose 5-phosphate | cytosol | 5.3.1.24 | peg.1327 | -
1-(2-Carboxyphenylamino)-1-deoxy-D-ribulose-5-phosphate | H+ + 1-(2-carboxyphenylamino)-1-deoxyribulose 5-phosphate => H2O + CO2 + Indoleglycerol phosphate | cytosol | 4.1.1.48 | peg.1327 | -
L-Serine hydro-lyase (adding indoleglycerol-phosphate) | L-Serine + Indoleglycerol phosphate <=> H2O + L-Tryptophan + Glyceraldehyde3-phosphate | cytosol | 4.2.1.20 | peg.1363 and peg.1364 | -
L-Serine hydro-lyase (adding indoleglycerol-phosphate) | L-Serine + indol <=> H2O + L-Tryptophan | cytosol | 4.2.1.122, 4.2.1.20 | peg.1363 and peg.1364 | -
(1S,2R)-1-C-(indol-3-yl)glycerol 3-phosphate | Indoleglycerol phosphate <=> Glyceraldehyde3-phosphate + indol | cytosol | 4.2.1.20 | peg.1363 and peg.1364 | -
N-(5'-Phospho-D-ribosylformimino)-5-amino-1- | phosphoribosylformiminoaicar-phosphate <=> phosphoribulosylformimino-AICAR-phosphate | cytosol | 5.3.1.16 | peg.447 | -
Chorismate pyruvate-lyase (amino-accepting) | NH3 + Chorismate => H2O + Pyruvate + H+ + Anthranilate | cytosol | 4.1.3.27 | peg.1323 and peg.1324 | -

Genes: peg.1327, peg.1363, peg.1364, peg.1323, peg.1324, peg.447, peg.1326

Subsystem: Tryptophan synthesis